Reactions with no subsystem in an organism or community that the file does not name (part 27 of 167)
Subsystem of consensus_com (YunliEricHsieh/IMIC), a genome-scale metabolic model of an organism or community that the file does not name. It holds 47517 reactions and 12005 genes.

- MNXM1105762 + MNXM1104631 => MNXM1092836 + MNXM1105936 in the cytosol_3. MNXR192174_c3_r, encoded by HLX45_06710 or HLX45_09635 or HLX45_11755.
- H2O + MNXM1092836 => MNXM1 + MNXM727276 + MNXM1043 in the cytosol_3. MNXR190980_c3, no gene assigned.
- MNXM3 + MNXM727276 + MNXM1043 => MNXM1 + MNXM11 + MNXM728294 + MNXM1092836 in the cytosol_3. MNXR190996_c3, encoded by HLX45_08855.
- MNXM735438 + MNXM1092836 => MNXM732620 + MNXM1104631 in the cytosol_3. MNXR151473_c3, encoded by HLX45_04245.
- H2O + MNXM1104631 => MNXM1104681 in the cytosol_3. MNXR153436_c3_r, encoded by HLX45_06060 or HLX45_12980.
- MNXM8 + MNXM1104681 => MNXM1 + MNXM10 + MNXM1104685 in the cytosol_3. MNXR188203_c3_r, encoded by HLX45_01695.
- MNXM1 + MNXM10 + MNXM20 + MNXM1106164 => H2O + MNXM8 + MNXM735171 in the cytosol_3. MNXR188816_c3_r, encoded by HLX45_01240 or HLX45_01635 or HLX45_05895 or HLX45_06825 or HLX45_06975 or HLX45_09565 or HLX45_12265 or HLX45_14705.
- H2O + MNXM8 + MNXM735171 => MNXM1 + MNXM10 + MNXM20 + MNXM1106164 in the cytosol_3. MNXR188816_c3, encoded by HLX45_00110.
- MNXM1 + MNXM10 + MNXM281 => MNXM8 + MNXM1103936 in the cytosol_3. MNXR190916_c3_r, encoded by HLX45_11095.
- MNXM3 + MNXM741173 + MNXM1103936 => MNXM1 + MNXM9 + MNXM40333 + MNXM1103840 in the cytosol_3. MNXR144502_c3, encoded by HLX45_12340.
- 4 MNXM1 + MNXM726770 => 4 MNXM13 + MNXM1322 in the cytosol_3. MNXR146717_c3, encoded by HLX45_02800.
- MNXM1 + MNXM2588 => MNXM13 + MNXM2328 in the cytosol_3. MNXR109366_c3, encoded by HLX45_15775.
- 2 MNXM1 + MNXM738702 + MNXM1103802 => MNXM5 + MNXM162788 in the cytosol_3. MNXR145174_c3, encoded by HLX45_00320.
- MNXM162788 => H2O + MNXM1104270 in the cytosol_3. MNXR147976_c3, spontaneous (no gene).
- H2O + MNXM1104270 => MNXM162788 in the cytosol_3. MNXR147976_c3_r, encoded by HLX45_05645.
- MNXM162788 => MNXM1105912 in the cytosol_3. MNXR108069_c3_r, encoded by HLX45_01400 or HLX45_02140 or HLX45_05525 or HLX45_06820 or HLX45_07510 or HLX45_13045 or HLX45_13260.
- MNXM1105912 => MNXM162788 in the cytosol_3. MNXR108069_c3, encoded by HLX45_05940.
- MNXM1105912 => H2O + MNXM1104270 in the cytosol_3. MNXR192124_c3, no gene assigned.
- MNXM1104270 => MNXM2159 in the cytosol_3. MNXR189010_c3_r, encoded by HLX45_08215.
- MNXM2159 => MNXM1104270 in the cytosol_3. MNXR189010_c3, encoded by HLX45_08215.
- MNXM5 + MNXM1994 => MNXM1 + MNXM738702 + MNXM831 in the cytosol_3. MNXR109407_c3, encoded by HLX45_01400 or HLX45_02140 or HLX45_06820 or HLX45_07510 or HLX45_13260.
- MNXM1 + MNXM738702 + MNXM727079 => H2O + MNXM5 + MNXM734430 in the cytosol_3. MNXR110325_c3, encoded by HLX45_01215 or HLX45_01935 or HLX45_07625.
- H2O + MNXM5 + MNXM4077 => 2 MNXM1 + MNXM738702 + MNXM3331 in the cytosol_3. MNXR109459_c3, encoded by HLX45_03995.
- MNXM1 + MNXM738702 + MNXM3639 => H2O + MNXM5 + MNXM114386 in the cytosol_3. MNXR110326_c3, encoded by HLX45_02800.
- H2O + MNXM5 + MNXM6361 => 2 MNXM1 + MNXM738702 + MNXM6362 in the cytosol_3. MNXR109745_c3, encoded by HLX45_13265.
- MNXM1 + MNXM738702 + MNXM2221 => H2O + MNXM5 + MNXM740627 in the cytosol_3. MNXR110394_c3, encoded by HLX45_02800.
- H2O + MNXM5 + MNXM4040 => 2 MNXM1 + MNXM738702 + MNXM4661 in the cytosol_3. MNXR109746_c3, encoded by HLX45_07510.
- MNXM1 + MNXM20 + MNXM799 => MNXM23 + MNXM13 + MNXM727528 in the cytosol_3. MNXR151576_c3, encoded by HLX45_14860 or HLX45_15770.
- MNXM23 + MNXM741173 => MNXM20 + MNXM1105732 in the cytosol_3. MNXR95698_c3_r, encoded by HLX45_01400 or HLX45_03775 or HLX45_04305 or HLX45_04315 or HLX45_04325 or HLX45_13265.
- MNXM3 + MNXM1105732 + MNXM89576 => MNXM1 + MNXM11 + MNXM728294 + MNXM741305 in the cytosol_3. MNXR147981_c3, encoded by HLX45_12980.
- MNXM1 + MNXM738702 + MNXM606 => H2O + MNXM5 + MNXM132 in the cytosol_3. MNXR97525_c3, encoded by HLX45_07190.
- MNXM132 => MNXM83 in the cytosol_3. MNXR100796_c3_r, encoded by HLX45_10530 or (HLX45_10530 and HLX45_10535).
- 5 MNXM83 + MNXM1103344 => 5 MNXM11 + MNXM811 in the cytosol_3. MNXR188567_c3, encoded by HLX45_01775.
- MNXM8 + MNXM552 + MNXM811 => MNXM10 + MNXM11 + MNXM13 + MNXM2178 in the cytosol_3. MNXR155802_c3, encoded by HLX45_03530 or HLX45_06775 or HLX45_15250.
- MNXM1 + MNXM10 + MNXM1108073 => MNXM9 + MNXM8 + MNXM739946 in the cytosol_3. MNXR191943_c3_r, encoded by HLX45_14860 or HLX45_15770.
- MNXM9 + MNXM8 + MNXM739946 => MNXM1 + MNXM10 + MNXM1108073 in the cytosol_3. MNXR191943_c3, encoded by HLX45_03155.
- MNXM1 + MNXM10 + MNXM392 => MNXM8 + MNXM732052 in the cytosol_3. MNXR100325_c3_r, encoded by HLX45_14260.
- MNXM8 + MNXM732052 => MNXM1 + MNXM10 + MNXM392 in the cytosol_3. MNXR100325_c3, encoded by HLX45_14260.
- 2 MNXM1 + MNXM10 + MNXM217 => H2O + MNXM8 + MNXM371 in the cytosol_3. MNXR96365_c3_r, encoded by HLX45_01320 or HLX45_07520.
- H2O + MNXM8 + MNXM371 => 2 MNXM1 + MNXM10 + MNXM217 in the cytosol_3. MNXR96365_c3, encoded by HLX45_10280.
- MNXM1 + MNXM10 + MNXM1709 => MNXM8 + MNXM440 in the cytosol_3. MNXR138245_c3_r, encoded by HLX45_11800.
- MNXM8 + MNXM90 => MNXM1 + MNXM10 + MNXM457 in the cytosol_3. MNXR96697_c3, encoded by HLX45_02955 or HLX45_07040.
- MNXM1 + MNXM10 + MNXM461 => MNXM8 + MNXM740330 in the cytosol_3. MNXR107157_c3_r, encoded by HLX45_08700.
- MNXM8 + MNXM740330 => MNXM1 + MNXM10 + MNXM461 in the cytosol_3. MNXR107157_c3, encoded by HLX45_08700.
- MNXM1 + MNXM734590 + MNXM10 => MNXM8 + MNXM1107139 in the cytosol_3. MNXR107167_c3_r, encoded by HLX45_01320 or HLX45_07520.
- MNXM8 + MNXM1107139 => MNXM1 + MNXM734590 + MNXM10 in the cytosol_3. MNXR107167_c3, encoded by HLX45_01320 or HLX45_07520.
- 2 MNXM1 + MNXM10 + MNXM1407 => H2O + MNXM8 + MNXM258 in the cytosol_3. MNXR97842_c3_r, encoded by HLX45_01320 or HLX45_07520.
- H2O + MNXM8 + MNXM258 => 2 MNXM1 + MNXM10 + MNXM1407 in the cytosol_3. MNXR97842_c3, encoded by HLX45_01320 or HLX45_07520.
- MNXM1 + MNXM10 + MNXM1103802 => MNXM8 + MNXM1105912 in the cytosol_3. MNXR189650_c3_r, encoded by HLX45_11800.
- H2O + MNXM8 + MNXM730492 => 2 MNXM1 + MNXM10 + MNXM727086 in the cytosol_3. MNXR152685_c3, no gene assigned.
- 2 MNXM1 + MNXM10 + MNXM1107683 => H2O + MNXM8 + MNXM1105990 in the cytosol_3. MNXR146215_c3_r, encoded by HLX45_01215 or HLX45_01935 or HLX45_07625.
- H2O + MNXM8 + MNXM1105990 => 2 MNXM1 + MNXM10 + MNXM1107683 in the cytosol_3. MNXR146215_c3, encoded by HLX45_13515.
- MNXM1 + MNXM10 + MNXM1105990 => MNXM8 + MNXM1102094 in the cytosol_3. MNXR189842_c3_r, encoded by HLX45_01215 or HLX45_01935 or HLX45_07625.
- MNXM8 + MNXM1105737 => MNXM1 + MNXM10 + MNXM1092867 in the cytosol_3. MNXR155356_c3, no gene assigned.
- MNXM1104774 + MNXM1092867 => MNXM25 + MNXM1092868 in the cytosol_3. MNXR160151_c3, no gene assigned.
- MNXM25 + MNXM731831 => MNXM737340 + MNXM5319 in the cytosol_3. MNXR146489_c3, encoded by HLX45_05390 or HLX45_06040 or HLX45_07695 or HLX45_08895 or HLX45_09665 or HLX45_10280 or HLX45_12970 or HLX45_14965 or HLX45_15585.
- MNXM737340 + MNXM1108206 => MNXM1 + MNXM25 + MNXM599 in the cytosol_3. MNXR96093_c3, encoded by HLX45_04245 or HLX45_08945.
- MNXM1 + MNXM731940 + MNXM727677 => MNXM13 + MNXM727386 + MNXM740696 in the cytosol_3. MNXR145327_c3, encoded by HLX45_05275 or HLX45_06040 or HLX45_07415 or HLX45_07695 or HLX45_08895 or HLX45_09665 or HLX45_12545 or HLX45_12970 or HLX45_14965.
- MNXM1 + MNXM738702 + MNXM727386 => MNXM5 + MNXM728726 in the cytosol_3. MNXR152672_c3_r, encoded by HLX45_06040 or HLX45_07415 or HLX45_07695 or HLX45_08895 or HLX45_09665 or HLX45_12545 or HLX45_12970 or HLX45_14965 or HLX45_04935.
- H2O + MNXM5 + MNXM858 => 2 MNXM1 + MNXM738702 + MNXM573 in the cytosol_3. MNXR109771_c3, encoded by HLX45_03995.
- MNXM1 + MNXM738702 + MNXM728724 => MNXM5 + MNXM728548 in the cytosol_3. MNXR149087_c3, encoded by HLX45_02620.
- MNXM5 + MNXM582 => MNXM1 + MNXM738702 + MNXM936 in the cytosol_3. MNXR109861_c3, encoded by HLX45_01400 or HLX45_02140 or HLX45_05525 or HLX45_06820 or HLX45_07510 or HLX45_13045 or HLX45_13260.
- MNXM1 + MNXM738702 + MNXM728591 => MNXM5 + MNXM728540 in the cytosol_3. MNXR149069_c3, encoded by HLX45_06040 or HLX45_07415 or HLX45_07695 or HLX45_08895 or HLX45_09665 or HLX45_12545 or HLX45_12970 or HLX45_14965 or HLX45_02620.
- MNXM5 + MNXM732881 => MNXM1 + MNXM738702 + MNXM310 in the cytosol_3. MNXR145410_c3, encoded by HLX45_02410.
- MNXM1 + MNXM738702 + MNXM728706 => MNXM5 + MNXM728734 in the cytosol_3. MNXR148728_c3, encoded by HLX45_06040 or HLX45_07415 or HLX45_07695 or HLX45_08895 or HLX45_09665 or HLX45_12545 or HLX45_12970 or HLX45_14965 or HLX45_02620.
- H2O + MNXM5 + MNXM2283 => 2 MNXM1 + MNXM738702 + MNXM726760 in the cytosol_3. MNXR111077_c3, encoded by HLX45_07415.
- MNXM1 + MNXM738702 + MNXM728711 => MNXM5 + MNXM728536 in the cytosol_3. MNXR149094_c3, encoded by HLX45_06040 or HLX45_07415 or HLX45_07695 or HLX45_08895 or HLX45_09665 or HLX45_12545 or HLX45_12970 or HLX45_14965 or HLX45_02620.
- MNXM5 + MNXM733097 => MNXM1 + MNXM738702 + MNXM728603 in the cytosol_3. MNXR152666_c3, encoded by HLX45_06040 or HLX45_07415 or HLX45_07695 or HLX45_08895 or HLX45_09665 or HLX45_12545 or HLX45_12970 or HLX45_14965 or HLX45_04935.
- MNXM1 + MNXM738702 + MNXM728708 => MNXM5 + MNXM726235 in the cytosol_3. MNXR148949_c3, encoded by HLX45_06040 or HLX45_07415 or HLX45_07695 or HLX45_08895 or HLX45_09665 or HLX45_12545 or HLX45_12970 or HLX45_14965 or HLX45_02620.
- MNXM5 + MNXM733050 => MNXM1 + MNXM738702 + MNXM728607 in the cytosol_3. MNXR152676_c3, encoded by HLX45_06040 or HLX45_07415 or HLX45_07695 or HLX45_08895 or HLX45_09665 or HLX45_12545 or HLX45_12970 or HLX45_14965 or HLX45_04935.
- MNXM1 + MNXM738702 + MNXM733433 => MNXM5 + MNXM728618 in the cytosol_3. MNXR149077_c3, encoded by HLX45_06040 or HLX45_07415 or HLX45_07695 or HLX45_08895 or HLX45_09665 or HLX45_12545 or HLX45_12970 or HLX45_14965 or HLX45_04940.
- MNXM5 + MNXM728726 => MNXM1 + MNXM738702 + MNXM727386 in the cytosol_3. MNXR152672_c3, encoded by HLX45_06040 or HLX45_07415 or HLX45_07695 or HLX45_08895 or HLX45_09665 or HLX45_12545 or HLX45_12970 or HLX45_14965 or HLX45_04935.
- MNXM1 + MNXM738702 + MNXM728716 => MNXM5 + MNXM728621 in the cytosol_3. MNXR149059_c3, encoded by HLX45_11920 or HLX45_14905 or HLX45_15315.
- MNXM5 + MNXM733306 => MNXM1 + MNXM738702 + MNXM728599 in the cytosol_3. MNXR152659_c3, encoded by HLX45_06040 or HLX45_07415 or HLX45_07695 or HLX45_08895 or HLX45_09665 or HLX45_12545 or HLX45_12970 or HLX45_14965 or HLX45_04935.
- 2 MNXM1 + 2 MNXM169 => MNXM1108018 + 2 MNXM178 in the cytosol_3. MNXR100757_c3, encoded by HLX45_03705 or HLX45_09435.
- MNXM1108018 + MNXM740011 => MNXM1 + MNXM1103747 in the cytosol_3. MNXR148741_c3, encoded by HLX45_01135 or HLX45_15280.
- MNXM1 + MNXM1103747 => MNXM1108018 + MNXM740011 in the cytosol_3. MNXR148741_c3_r, encoded by HLX45_01135 or HLX45_15280.
- 2 MNXM1 + MNXM20 + MNXM37 + 2 MNXM169 => 2 MNXM741173 + 2 MNXM178 in the cytosol_3. MNXR135025_c3, encoded by HLX45_01425 and HLX45_01700 or HLX45_06480 or HLX45_09640 or HLX45_11805.
- MNXM23 + MNXM727276 + 2 MNXM178 => MNXM1 + MNXM13 + MNXM1104266 + 2 MNXM169 in the cytosol_3. MNXR135089_c3_r, encoded by HLX45_10505.
- MNXM1104266 + MNXM729261 => MNXM727276 + MNXM1105946 in the cytosol_3. MNXR145335_c3, encoded by HLX45_00780.
- MNXM727276 + MNXM1105946 => MNXM1104266 + MNXM729261 in the cytosol_3. MNXR145335_c3_r, encoded by HLX45_10505.
- MNXM1104266 + MNXM738259 => MNXM1106093 + MNXM96075 in the cytosol_3. MNXR152741_c3, encoded by HLX45_12910.
- MNXM3 + MNXM60 + MNXM96075 => MNXM1 + MNXM9 + MNXM40333 + MNXM738259 in the cytosol_3. MNXR153113_c3, encoded by HLX45_03510.
- 6 MNXM1 + MNXM726339 + 6 MNXM169 => 3 H2O + MNXM124865 + 6 MNXM178 in the cytosol_3. MNXR135077_c3, encoded by HLX45_13405.
- MNXM124865 + MNXM739518 => MNXM1 + MNXM26 + MNXM123 in the cytosol_3. MNXR152923_c3, encoded by HLX45_09615.
- MNXM123 + MNXM733156 => MNXM738804 + MNXM1103841 in the cytosol_3. MNXR145603_c3, no gene assigned.
- MNXM1103841 + MNXM1676 => MNXM733156 + MNXM733066 in the cytosol_3. MNXR112794_c3_r, encoded by HLX45_14455.
- MNXM733156 + MNXM733066 => MNXM1103841 + MNXM1676 in the cytosol_3. MNXR112794_c3, encoded by HLX45_01265.
- H2O + MNXM3 + MNXM1676 => MNXM1 + MNXM9 + MNXM11 + MNXM1104411 in the cytosol_3. MNXR188840_c3, encoded by HLX45_13265.
- MNXM1 + MNXM5 + 2 MNXM169 => MNXM738702 + 2 MNXM178 in the cytosol_3. MNXR99642_c3, no gene assigned.
- MNXM20 + MNXM727276 + 2 MNXM178 => MNXM1 + MNXM13 + MNXM1104774 + 2 MNXM169 in the cytosol_3. MNXR188596_c3_r, encoded by HLX45_02140 or HLX45_06820 or HLX45_07510 or HLX45_13045 or HLX45_13260.
- MNXM1104774 + MNXM729595 => MNXM25 + MNXM1103802 in the cytosol_3. MNXR188565_c3, no gene assigned.
- MNXM25 + MNXM1103802 => MNXM1104774 + MNXM729595 in the cytosol_3. MNXR188565_c3_r, encoded by HLX45_08140.
- MNXM1104774 + MNXM731593 => MNXM25 + MNXM1104235 in the cytosol_3. MNXR107306_c3, no gene assigned.
- MNXM1104235 => H2O + MNXM1137668 in the cytosol_3. MNXR195397_c3, encoded by HLX45_03910.
- MNXM25 + MNXM1104235 => MNXM1104774 + MNXM731593 in the cytosol_3. MNXR107306_c3_r, no gene assigned.
- MNXM1104774 + MNXM1277 => MNXM727276 + MNXM735017 in the cytosol_3. MNXR152934_c3, encoded by HLX45_01320 or HLX45_07520.
- MNXM8 + MNXM727276 + MNXM1105058 => MNXM10 + MNXM13 + MNXM1106156 in the cytosol_3. MNXR101667_c3, encoded by HLX45_05240 or HLX45_11775 or HLX45_13720.
- MNXM1 + MNXM10 + MNXM617 => MNXM8 + MNXM281 in the cytosol_3. MNXR97399_c3_r, encoded by HLX45_11990.
- MNXM8 + MNXM252 => MNXM1 + MNXM10 + MNXM235 in the cytosol_3. MNXR97424_c3, encoded by HLX45_08170.
- MNXM1 + MNXM10 + MNXM732880 => MNXM8 + MNXM1118 in the cytosol_3. MNXR107413_c3_r, encoded by HLX45_08850.
- MNXM8 + MNXM1118 => MNXM1 + MNXM10 + MNXM732880 in the cytosol_3. MNXR107413_c3, encoded by HLX45_12400.
- MNXM1 + MNXM10 + MNXM741173 + MNXM741240 => H2O + MNXM8 + MNXM735171 in the cytosol_3. MNXR146787_c3_r, encoded by HLX45_06990 and HLX45_06995.
- H2O + MNXM8 + MNXM735171 => MNXM1 + MNXM10 + MNXM741173 + MNXM741240 in the cytosol_3. MNXR146787_c3, encoded by HLX45_08850.
- MNXM1 + MNXM10 + MNXM1467 => MNXM8 + MNXM1137655 in the cytosol_3. MNXR195417_c3_r, encoded by HLX45_14455.
- MNXM8 + MNXM1137655 => MNXM1 + MNXM10 + MNXM1467 in the cytosol_3. MNXR195417_c3, encoded by HLX45_14455.
- MNXM1 + MNXM10 + MNXM1137655 => MNXM8 + MNXM3413 in the cytosol_3. MNXR195419_c3_r, encoded by HLX45_12870.
- MNXM8 + MNXM3413 => MNXM1 + MNXM10 + MNXM1137655 in the cytosol_3. MNXR195419_c3, encoded by HLX45_12870.
- MNXM1 + MNXM10 + MNXM310 => MNXM8 + MNXM732881 in the cytosol_3. MNXR152942_c3_r, encoded by HLX45_01400 or HLX45_02140 or HLX45_05525 or HLX45_06820 or HLX45_07510 or HLX45_13045 or HLX45_13260.
- MNXM8 + MNXM732881 => MNXM1 + MNXM10 + MNXM310 in the cytosol_3. MNXR152942_c3, encoded by HLX45_01400 or HLX45_02140 or HLX45_05525 or HLX45_06820 or HLX45_07510 or HLX45_13045 or HLX45_13260.
- MNXM1 + MNXM10 + MNXM737266 => H2O + MNXM8 + MNXM473 in the cytosol_3. MNXR152947_c3_r, encoded by HLX45_04395 or HLX45_09085.
- MNXM1 + MNXM10 + MNXM473 => MNXM8 + MNXM2476 in the cytosol_3. MNXR95722_c3_r, encoded by HLX45_01400 or HLX45_02140 or HLX45_05525 or HLX45_06820 or HLX45_07510 or HLX45_13045 or HLX45_13260.
- MNXM8 + MNXM2476 => MNXM1 + MNXM10 + MNXM473 in the cytosol_3. MNXR95722_c3, encoded by HLX45_01240 or HLX45_01635 or HLX45_05895 or HLX45_06825 or HLX45_06975 or HLX45_09565 or HLX45_12265 or HLX45_14705.
- 2 MNXM1 + MNXM10 + MNXM850 => H2O + MNXM8 + MNXM4270 in the cytosol_3. MNXR105348_c3_r, encoded by HLX45_04325 or HLX45_07550 or HLX45_11055.
- H2O + MNXM8 + MNXM4270 => 2 MNXM1 + MNXM10 + MNXM850 in the cytosol_3. MNXR105348_c3, encoded by HLX45_11490 or HLX45_11995.
- 2 MNXM1 + MNXM10 + MNXM730246 => H2O + MNXM8 + MNXM726701 in the cytosol_3. MNXR151464_c3_r, encoded by HLX45_04475.
- H2O + MNXM8 + MNXM726701 => 2 MNXM1 + MNXM10 + MNXM730246 in the cytosol_3. MNXR151464_c3, encoded by HLX45_04465.
- 2 MNXM1 + MNXM10 + MNXM2422 => H2O + MNXM8 + MNXM2716 in the cytosol_3. MNXR107839_c3_r, encoded by HLX45_10580.
- H2O + MNXM8 + MNXM2716 => 2 MNXM1 + MNXM10 + MNXM2422 in the cytosol_3. MNXR107839_c3, encoded by HLX45_10580.
- 2 MNXM1 + MNXM10 + MNXM730078 => H2O + MNXM8 + MNXM1593 in the cytosol_3. MNXR107840_c3_r, encoded by HLX45_12335.
- H2O + MNXM8 + MNXM1593 => 2 MNXM1 + MNXM10 + MNXM730078 in the cytosol_3. MNXR107840_c3, encoded by HLX45_01400 or HLX45_02140 or HLX45_05525 or HLX45_06820 or HLX45_07510 or HLX45_13045 or HLX45_13260.
- MNXM1 + MNXM10 + MNXM1137655 => MNXM8 + MNXM2757 in the cytosol_3. MNXR134334_c3_r, encoded by HLX45_05830.
- MNXM8 + MNXM2757 => MNXM1 + MNXM10 + MNXM1137655 in the cytosol_3. MNXR134334_c3, encoded by HLX45_14975.
- MNXM1 + MNXM10 + MNXM735455 => MNXM8 + MNXM1281 in the cytosol_3. MNXR147964_c3_r, encoded by HLX45_09020.
- H2O + 2 MNXM8 + MNXM1281 => 3 MNXM1 + 2 MNXM10 + MNXM1107769 in the cytosol_3. MNXR100587_c3, encoded by HLX45_07125 or HLX45_09415 or HLX45_13215.
- 2 MNXM1 + MNXM10 + MNXM268 => H2O + MNXM8 + MNXM741240 in the cytosol_3. MNXR151529_c3_r, encoded by HLX45_05485.
- MNXM741240 => H2O + MNXM1 + MNXM748 in the cytosol_3. MNXR147608_c3, encoded by HLX45_09950.
- MNXM1 + MNXM738702 + MNXM162559 => MNXM5 + MNXM729096 in the cytosol_3. MNXR147292_c3, encoded by HLX45_01555 or HLX45_04390 or HLX45_09090 and HLX45_09095.
- MNXM5 + MNXM725897 => MNXM1 + MNXM738702 + MNXM728611 in the cytosol_3. MNXR152680_c3, encoded by HLX45_06040 or HLX45_07415 or HLX45_07695 or HLX45_08895 or HLX45_09665 or HLX45_12545 or HLX45_12970 or HLX45_14965 or HLX45_05275 or HLX45_05280.
- MNXM1 + MNXM282 + MNXM741393 => MNXM729066 + MNXM38125 in the cytosol_3. MNXR147394_c3, encoded by HLX45_01695 or HLX45_06475 or HLX45_06805.
- MNXM729066 + MNXM38125 => MNXM1 + MNXM282 + MNXM741393 in the cytosol_3. MNXR147394_c3_r, encoded by HLX45_08380.
- MNXM1 + MNXM1108037 => MNXM13 + MNXM115 in the cytosol_3. MNXR192021_c3, encoded by HLX45_13165.
- H2O + MNXM1 + MNXM726964 => MNXM23 + MNXM729302 + MNXM96537 in the cytosol_3. MNXR147928_c3, encoded by HLX45_09085.
- MNXM23 + MNXM1108206 => MNXM1105732 + MNXM46 in the cytosol_3. MNXR96100_c3_r, encoded by HLX45_11760.
- MNXM37 + MNXM1105732 => H2O + MNXM1092537 in the cytosol_3. MNXR154647_c3_r, encoded by HLX45_02925.
- H2O + MNXM1092537 => MNXM37 + MNXM1105732 in the cytosol_3. MNXR154647_c3, encoded by HLX45_02925.
- MNXM1108206 + MNXM1105732 => H2O + MNXM40494 in the cytosol_3. MNXR123344_c3_r, encoded by HLX45_02925.
- H2O + MNXM40494 => MNXM1108206 + MNXM1105732 in the cytosol_3. MNXR123344_c3, encoded by HLX45_02925.
- MNXM1105732 + MNXM738804 => H2O + MNXM1 + MNXM8868 in the cytosol_3. MNXR137141_c3_r, encoded by HLX45_02925.
- H2O + MNXM1 + MNXM726955 => MNXM23 + MNXM729302 + MNXM161585 in the cytosol_3. MNXR148215_c3, encoded by HLX45_01235.
- MNXM23 + MNXM25 => MNXM1104204 in the cytosol_3. MNXR145548_c3_r, encoded by HLX45_00085 or HLX45_15525.
- MNXM1104204 => MNXM23 + MNXM25 in the cytosol_3. MNXR145548_c3, encoded by HLX45_06695.
- MNXM23 + MNXM199 => MNXM1105732 + MNXM732866 in the cytosol_3. MNXR105217_c3_r, encoded by HLX45_04700.
- MNXM1105732 + MNXM142 => H2O + MNXM1092536 in the cytosol_3. MNXR154652_c3_r, encoded by HLX45_02925.
- H2O + MNXM1092536 => MNXM1105732 + MNXM142 in the cytosol_3. MNXR154652_c3, encoded by HLX45_02925.
- MNXM1105732 + MNXM29 => H2O + MNXM1092540 in the cytosol_3. MNXR154654_c3_r, encoded by HLX45_02925.
- H2O + MNXM1092540 => MNXM1105732 + MNXM29 in the cytosol_3. MNXR154654_c3, encoded by HLX45_02925.
- MNXM741173 + MNXM1105732 => H2O + MNXM8263 in the cytosol_3. MNXR137143_c3_r, encoded by HLX45_02925.
- H2O + MNXM8263 => MNXM741173 + MNXM1105732 in the cytosol_3. MNXR137143_c3, encoded by HLX45_02925.
- MNXM1105732 + MNXM1106762 => H2O + MNXM1092539 in the cytosol_3. MNXR154655_c3_r, encoded by HLX45_02925.
- H2O + MNXM1092539 => MNXM1105732 + MNXM1106762 in the cytosol_3. MNXR154655_c3, encoded by HLX45_02925.
- MNXM1105732 + MNXM1107769 => H2O + MNXM1092538 in the cytosol_3. MNXR154656_c3_r, encoded by HLX45_02925.
- H2O + MNXM1092538 => MNXM1105732 + MNXM1107769 in the cytosol_3. MNXR154656_c3, encoded by HLX45_02925.
- 2 MNXM1 + MNXM1105732 + MNXM304 => MNXM738068 + MNXM1020 in the cytosol_3. MNXR96341_c3_r, spontaneous (no gene).
- MNXM1020 + 2 MNXM1107418 => MNXM124865 + MNXM304 in the cytosol_3. MNXR138148_c3, encoded by HLX45_06810.
- 2 MNXM735438 + MNXM124865 => 2 MNXM1 + MNXM58 in the cytosol_3. MNXR100493_c3, encoded by HLX45_01695 or HLX45_06475.
- MNXM1 + MNXM738702 + MNXM731037 => MNXM5 + MNXM1453 + MNXM90886 in the cytosol_3. MNXR145079_c3, encoded by HLX45_10505.
- MNXM5 + MNXM728567 => MNXM1 + MNXM738702 + MNXM728615 in the cytosol_3. MNXR152663_c3, encoded by HLX45_06040 or HLX45_07415 or HLX45_07695 or HLX45_08895 or HLX45_09665 or HLX45_12545 or HLX45_12970 or HLX45_14965 or HLX45_05275 or HLX45_05280.
- MNXM1 + MNXM741393 + MNXM735848 => MNXM729066 + MNXM2091 in the cytosol_3. MNXR148574_c3, encoded by HLX45_04010.
- MNXM729066 + MNXM2091 => MNXM1 + MNXM741393 + MNXM735848 in the cytosol_3. MNXR148574_c3_r, encoded by HLX45_03550.
- MNXM1 + MNXM741393 + MNXM2429 => MNXM729066 + MNXM737599 in the cytosol_3. MNXR149041_c3, encoded by HLX45_01275.
- MNXM729066 + MNXM737599 => MNXM1 + MNXM741393 + MNXM2429 in the cytosol_3. MNXR149041_c3_r, encoded by HLX45_04485.
- MNXM1 + MNXM733503 + MNXM2228 => MNXM162270 + MNXM737233 in the cytosol_3. MNXR149254_c3, encoded by HLX45_06020.
- MNXM1 + MNXM735438 + MNXM738702 + MNXM2787 => H2O + MNXM5 + MNXM4499 in the cytosol_3. MNXR149638_c3, encoded by HLX45_11895.
- MNXM5 + MNXM740827 => MNXM1 + MNXM738702 + MNXM733553 in the cytosol_3. MNXR147860_c3, encoded by HLX45_01930.
- MNXM1 + MNXM1104266 + MNXM5523 => MNXM26 + MNXM738113 in the cytosol_3. MNXR111417_c3, encoded by HLX45_12980.
- MNXM1 + MNXM26 + MNXM731932 => MNXM732923 + MNXM731457 in the cytosol_3. MNXR134492_c3_r, encoded by HLX45_01400 or HLX45_02140 or HLX45_05525 or HLX45_06820 or HLX45_07510 or HLX45_13045 or HLX45_13260.
- MNXM732923 + MNXM731457 => MNXM1 + MNXM26 + MNXM731932 in the cytosol_3. MNXR134492_c3, encoded by HLX45_05765.
- 2 H2O + MNXM1 + MNXM2709 => MNXM729302 + MNXM737266 in the cytosol_3. MNXR150090_c3, encoded by HLX45_01695 or HLX45_06475 or HLX45_06805.
- MNXM23 + MNXM729302 + MNXM735173 => H2O + MNXM927 in the cytosol_3. MNXR96943_c3_r, encoded by HLX45_01240 or HLX45_01635 or HLX45_05895 or HLX45_06825 or HLX45_06975 or HLX45_09565 or HLX45_12265 or HLX45_14705.
- H2O + MNXM927 => MNXM23 + MNXM729302 + MNXM735173 in the cytosol_3. MNXR96943_c3, encoded by HLX45_02395.
- 2 MNXM23 => MNXM2196 in the cytosol_3. MNXR106336_c3_r, encoded by HLX45_09565.
- MNXM2196 => 2 MNXM23 in the cytosol_3. MNXR106336_c3, encoded by HLX45_01555 or HLX45_04390 or HLX45_09090 and HLX45_01560 or HLX45_09020.
- MNXM23 + MNXM46 => MNXM1522 in the cytosol_3. MNXR106486_c3_r, encoded by HLX45_12335.
- MNXM1522 => MNXM23 + MNXM46 in the cytosol_3. MNXR106486_c3, encoded by HLX45_13705.
- MNXM23 + MNXM1705 => MNXM1103847 + MNXM256 in the cytosol_3. MNXR190694_c3_r, encoded by HLX45_06820.
- MNXM1103847 => MNXM1638 in the cytosol_3. MNXR188297_c3, encoded by HLX45_01135 or HLX45_15280.
- MNXM1638 => MNXM1103847 in the cytosol_3. MNXR188297_c3_r, encoded by HLX45_13265.
- MNXM726902 + MNXM256 => MNXM159 + MNXM1705 in the cytosol_3. MNXR151559_c3_r, encoded by HLX45_01430 or HLX45_01705 or HLX45_06035 or HLX45_06160 or HLX45_06465 or HLX45_06470 or HLX45_08855 or HLX45_09635.
- MNXM256 + MNXM740145 => MNXM1024 + MNXM739354 in the cytosol_3. MNXR142260_c3_r, encoded by HLX45_01555 or HLX45_04390 or HLX45_09090 and HLX45_09095.
- MNXM256 + MNXM730790 => MNXM1024 + MNXM739428 in the cytosol_3. MNXR144603_c3_r, encoded by HLX45_13045.
- MNXM256 + MNXM738205 => MNXM1024 + MNXM739352 in the cytosol_3. MNXR142264_c3_r, encoded by HLX45_01400 or HLX45_02140 or HLX45_05525 or HLX45_06820 or HLX45_07510 or HLX45_13045 or HLX45_13260.
- MNXM23 + MNXM25 => MNXM1108543 in the cytosol_3. MNXR145550_c3_r, encoded by HLX45_04245.
- MNXM23 + MNXM46 => MNXM114347 in the cytosol_3. MNXR102136_c3_r, encoded by HLX45_13045.
- MNXM114347 => MNXM23 + MNXM46 in the cytosol_3. MNXR102136_c3, encoded by HLX45_13045.
- MNXM23 + MNXM69 => MNXM1106168 in the cytosol_3. MNXR146939_c3_r, encoded by HLX45_13940.
- MNXM1106168 => MNXM23 + MNXM69 in the cytosol_3. MNXR146939_c3, encoded by HLX45_13940.
- MNXM737787 + MNXM69 => MNXM29 + MNXM392 in the cytosol_3. MNXR104361_c3, encoded by HLX45_07510 or HLX45_13045.
- MNXM3 + MNXM29 + MNXM90340 => MNXM1 + MNXM11 + MNXM728294 + MNXM741183 in the cytosol_3. MNXR145098_c3, encoded by HLX45_14815 or HLX45_15285.
- MNXM1 + MNXM738702 + MNXM6837 => MNXM5 + MNXM5389 in the cytosol_3. MNXR94943_c3, encoded by HLX45_04935.
- MNXM5389 => H2O + MNXM5959 in the cytosol_3. MNXR94878_c3, encoded by HLX45_12910.
- MNXM1 + MNXM738702 + MNXM5959 => MNXM5 + MNXM5679 in the cytosol_3. MNXR135778_c3, encoded by HLX45_02620.
- MNXM8 + MNXM5679 => MNXM1 + MNXM10 + MNXM5959 in the cytosol_3. MNXR135777_c3_r, encoded by HLX45_02620.
- MNXM1 + MNXM10 + MNXM1214 => MNXM8 + MNXM739426 in the cytosol_3. MNXR101419_c3_r, encoded by HLX45_09085.
- MNXM8 + MNXM739426 => MNXM1 + MNXM10 + MNXM1214 in the cytosol_3. MNXR101419_c3, encoded by HLX45_01430 or HLX45_01705 or HLX45_06035 or HLX45_06160 or HLX45_06465 or HLX45_06470 or HLX45_08855 or HLX45_09635.
- 2 MNXM1 + MNXM10 + MNXM1312 => H2O + MNXM8 + MNXM1895 in the cytosol_3. MNXR100083_c3_r, encoded by HLX45_07725 or HLX45_07730 or HLX45_09900 or HLX45_15860.
- H2O + MNXM8 + MNXM1895 => 2 MNXM1 + MNXM10 + MNXM1312 in the cytosol_3. MNXR100083_c3, encoded by HLX45_09515.
- 2 MNXM1 + MNXM10 + MNXM738927 => H2O + MNXM8 + MNXM940 in the cytosol_3. MNXR104876_c3_r, encoded by HLX45_01400 or HLX45_02140 or HLX45_05525 or HLX45_06820 or HLX45_07510 or HLX45_13045 or HLX45_13260.
- H2O + MNXM734590 + MNXM8 => 2 MNXM1 + MNXM10 + MNXM222 in the cytosol_3. MNXR100060_c3, encoded by HLX45_02885 or (HLX45_02890 and HLX45_02895).
- 2 MNXM1 + MNXM10 + MNXM645 => H2O + MNXM8 + MNXM1401 in the cytosol_3. MNXR94831_c3_r, encoded by HLX45_13090.
- H2O + MNXM8 + MNXM1401 => 2 MNXM1 + MNXM10 + MNXM645 in the cytosol_3. MNXR94831_c3, no gene assigned.
- MNXM1 + MNXM10 + MNXM732894 => MNXM8 + MNXM169484 in the cytosol_3. MNXR148249_c3_r, encoded by HLX45_02210.
- MNXM8 + MNXM169484 => MNXM1 + MNXM10 + MNXM732894 in the cytosol_3. MNXR148249_c3, encoded by HLX45_02210.
- MNXM1 + MNXM10 + MNXM1106 => MNXM8 + MNXM1107676 in the cytosol_3. MNXR192399_c3_r, no gene assigned.
- MNXM8 + MNXM1107676 => MNXM1 + MNXM10 + MNXM1106 in the cytosol_3. MNXR192399_c3, no gene assigned.
- 2 MNXM1 + MNXM10 + MNXM1572 => H2O + MNXM8 + MNXM305 in the cytosol_3. MNXR105358_c3_r, encoded by HLX45_01400 or HLX45_02140 or HLX45_06820 or HLX45_07510 or HLX45_13045 or HLX45_13260.
- H2O + MNXM8 + MNXM727276 + MNXM305 => MNXM1 + MNXM10 + MNXM60 + MNXM1106156 in the cytosol_3. MNXR101668_c3, no gene assigned.
- 3 MNXM1 + MNXM10 + MNXM726803 => H2O + MNXM8 + MNXM730595 in the cytosol_3. MNXR151083_c3_r, no gene assigned.
- H2O + MNXM8 + MNXM730595 => 3 MNXM1 + MNXM10 + MNXM726803 in the cytosol_3. MNXR151083_c3, encoded by HLX45_10505.
- MNXM1 + MNXM10 + MNXM3482 => MNXM8 + MNXM3460 in the cytosol_3. MNXR97263_c3_r, encoded by HLX45_01695.
- MNXM8 + MNXM3460 => MNXM1 + MNXM10 + MNXM3482 in the cytosol_3. MNXR97263_c3, encoded by HLX45_09085.
- 2 MNXM1 + MNXM10 + MNXM727084 => H2O + MNXM8 + MNXM1107920 in the cytosol_3. MNXR152688_c3_r, encoded by HLX45_15110.
- H2O + MNXM8 + MNXM1107920 => 2 MNXM1 + MNXM10 + MNXM727084 in the cytosol_3. MNXR152688_c3, encoded by HLX45_15110.
- MNXM1 + MNXM10 + MNXM733010 => 2 H2O + MNXM8 + MNXM848 in the cytosol_3. MNXR145234_c3_r, encoded by HLX45_01400 or HLX45_02140 or HLX45_05525 or HLX45_06820 or HLX45_07510 or HLX45_13045 or HLX45_13260.
- 2 H2O + MNXM8 + MNXM848 => MNXM1 + MNXM10 + MNXM733010 in the cytosol_3. MNXR145234_c3, encoded by HLX45_14225 and HLX45_14680.
- 2 MNXM1 + MNXM10 + MNXM1107209 => H2O + MNXM8 + MNXM1174 in the cytosol_3. MNXR192167_c3_r, encoded by HLX45_14455.
- H2O + MNXM8 + MNXM1174 => 2 MNXM1 + MNXM10 + MNXM1107209 in the cytosol_3. MNXR192167_c3, encoded by HLX45_00400.
- MNXM1 + MNXM10 + MNXM1174 => MNXM8 + MNXM1103845 in the cytosol_3. MNXR189056_c3_r, encoded by HLX45_01695 or HLX45_06475 or HLX45_06805.
- MNXM8 + MNXM1103845 => MNXM1 + MNXM10 + MNXM1174 in the cytosol_3. MNXR189056_c3, encoded by HLX45_01425 and HLX45_01700 or HLX45_06480 or HLX45_09640 or HLX45_11805.
- MNXM1 + MNXM10 + MNXM1104147 => MNXM8 + MNXM1104176 in the cytosol_3. MNXR109134_c3_r, encoded by HLX45_13265.
- MNXM8 + MNXM1104176 => MNXM1 + MNXM10 + MNXM1104147 in the cytosol_3. MNXR109134_c3, encoded by HLX45_01695 or HLX45_06475 or HLX45_06805.
- MNXM1 + MNXM10 + MNXM1104105 => MNXM8 + MNXM1106013 in the cytosol_3. MNXR189058_c3_r, encoded by HLX45_01400 or HLX45_02140 or HLX45_05525 or HLX45_06820 or HLX45_07510 or HLX45_13045 or HLX45_13260.
- MNXM8 + MNXM1106013 => MNXM1 + MNXM10 + MNXM1104105 in the cytosol_3. MNXR189058_c3, encoded by HLX45_01400 or HLX45_02140 or HLX45_05525 or HLX45_06820 or HLX45_07510 or HLX45_13045 or HLX45_13260.
- MNXM1 + MNXM10 + MNXM1633 => MNXM8 + MNXM2931 in the cytosol_3. MNXR94833_c3_r, encoded by HLX45_01400 or HLX45_02140 or HLX45_05525 or HLX45_06820 or HLX45_07510 or HLX45_13045 or HLX45_13260.
- MNXM8 + MNXM2931 => MNXM1 + MNXM10 + MNXM1633 in the cytosol_3. MNXR94833_c3, encoded by HLX45_01400 or HLX45_02140 or HLX45_05525 or HLX45_06820 or HLX45_07510 or HLX45_13045 or HLX45_13260.
- 2 MNXM1 + MNXM10 + MNXM3473 => H2O + MNXM8 + MNXM1633 in the cytosol_3. MNXR94840_c3_r, encoded by HLX45_01400 or HLX45_02140 or HLX45_05525 or HLX45_06820 or HLX45_07510 or HLX45_13045 or HLX45_13260.
- H2O + MNXM8 + MNXM1633 => 2 MNXM1 + MNXM10 + MNXM3473 in the cytosol_3. MNXR94840_c3, encoded by HLX45_01400 or HLX45_02140 or HLX45_05525 or HLX45_06820 or HLX45_07510 or HLX45_13045 or HLX45_13260.
- 2 MNXM1 + MNXM10 + MNXM3287 => H2O + MNXM8 + MNXM4183 in the cytosol_3. MNXR94912_c3_r, encoded by HLX45_01400 or HLX45_02140 or HLX45_05525 or HLX45_06820 or HLX45_07510 or HLX45_13045 or HLX45_13260.
- H2O + MNXM8 + MNXM4183 => 2 MNXM1 + MNXM10 + MNXM3287 in the cytosol_3. MNXR94912_c3, encoded by HLX45_00780 and HLX45_01320 or HLX45_01400 or HLX45_01425 or HLX45_01700 or HLX45_02140 or HLX45_02800 or HLX45_03765 or HLX45_03845 or HLX45_03930 or HLX45_04325 or HLX45_04475 or HLX45_05355 or HLX45_05525 or HLX45_05745 or HLX45_05895 or HLX45_05900 or HLX45_06345 or HLX45_06465 or HLX45_06470 or HLX45_06600 or HLX45_06820 or HLX45_06825 or HLX45_07510 or HLX45_07520 or HLX45_07725 or HLX45_07730 or HLX45_08570 or HLX45_09640 or HLX45_09900 or HLX45_11800 or HLX45_11985 or HLX45_13045 or HLX45_13260 or HLX45_13765 or HLX45_14715 or HLX45_15110 or HLX45_15280 or HLX45_15510 or HLX45_15860 and HLX45_05855 and HLX45_06980 and HLX45_06985 and HLX45_11530 or HLX45_11535 and HLX45_14625 or HLX45_04685.
- 2 MNXM1 + MNXM10 + MNXM730643 => H2O + MNXM8 + MNXM730543 in the cytosol_3. MNXR94928_c3_r, encoded by HLX45_01400 or HLX45_02140 or HLX45_05525 or HLX45_06820 or HLX45_07510 or HLX45_13045 or HLX45_13260.
- H2O + MNXM8 + MNXM730543 => 2 MNXM1 + MNXM10 + MNXM730643 in the cytosol_3. MNXR94928_c3, encoded by HLX45_00780 and HLX45_01320 or HLX45_01400 or HLX45_01425 or HLX45_01700 or HLX45_02140 or HLX45_02800 or HLX45_03765 or HLX45_03845 or HLX45_03930 or HLX45_04325 or HLX45_04475 or HLX45_05355 or HLX45_05525 or HLX45_05745 or HLX45_05895 or HLX45_05900 or HLX45_06345 or HLX45_06465 or HLX45_06470 or HLX45_06600 or HLX45_06820 or HLX45_06825 or HLX45_07510 or HLX45_07520 or HLX45_07725 or HLX45_07730 or HLX45_08570 or HLX45_09640 or HLX45_09900 or HLX45_11800 or HLX45_11985 or HLX45_13045 or HLX45_13260 or HLX45_13765 or HLX45_14715 or HLX45_15110 or HLX45_15280 or HLX45_15510 or HLX45_15860 and HLX45_05855 and HLX45_06980 and HLX45_06985 and HLX45_11530 or HLX45_11535 and HLX45_14625 or HLX45_04685.
- 2 MNXM1 + MNXM10 + MNXM732179 => H2O + MNXM8 + MNXM1057 in the cytosol_3. MNXR149018_c3_r, encoded by HLX45_07725 or HLX45_07730 or HLX45_09900 or HLX45_15860.
- H2O + MNXM8 + MNXM1057 => 2 MNXM1 + MNXM10 + MNXM732179 in the cytosol_3. MNXR149018_c3, encoded by HLX45_00780 and HLX45_01320 or HLX45_01400 or HLX45_01425 or HLX45_01700 or HLX45_02140 or HLX45_02800 or HLX45_03765 or HLX45_03845 or HLX45_03930 or HLX45_04325 or HLX45_04475 or HLX45_05355 or HLX45_05525 or HLX45_05745 or HLX45_05895 or HLX45_05900 or HLX45_06345 or HLX45_06465 or HLX45_06470 or HLX45_06600 or HLX45_06820 or HLX45_06825 or HLX45_07510 or HLX45_07520 or HLX45_07725 or HLX45_07730 or HLX45_08570 or HLX45_09640 or HLX45_09900 or HLX45_11800 or HLX45_11985 or HLX45_13045 or HLX45_13260 or HLX45_13765 or HLX45_14715 or HLX45_15110 or HLX45_15280 or HLX45_15510 or HLX45_15860 and HLX45_05855 and HLX45_06980 and HLX45_06985 and HLX45_11530 or HLX45_11535 and HLX45_14625 or HLX45_04685.
- 2 MNXM1 + MNXM10 + MNXM91418 => H2O + MNXM8 + MNXM5416 in the cytosol_3. MNXR101326_c3_r, encoded by HLX45_02785.
- H2O + MNXM8 + MNXM5416 => 2 MNXM1 + MNXM10 + MNXM91418 in the cytosol_3. MNXR101326_c3, no gene assigned.
- 2 MNXM1 + MNXM10 + MNXM1757 => H2O + MNXM8 + MNXM1763 in the cytosol_3. MNXR104368_c3_r, encoded by HLX45_01400 or HLX45_02140 or HLX45_05525 or HLX45_05530 or HLX45_06820 or HLX45_07510 or HLX45_13260.
- H2O + MNXM8 + MNXM1763 => 2 MNXM1 + MNXM10 + MNXM1757 in the cytosol_3. MNXR104368_c3, encoded by HLX45_01400 or HLX45_02140 or HLX45_05525 or HLX45_05530 or HLX45_06820 or HLX45_07510 or HLX45_13260.
- 2 MNXM1 + MNXM10 + MNXM2083 => H2O + MNXM8 + MNXM1527 in the cytosol_3. MNXR101805_c3_r, encoded by HLX45_09030.
- H2O + MNXM8 + MNXM1527 => 2 MNXM1 + MNXM10 + MNXM2083 in the cytosol_3. MNXR101805_c3, encoded by HLX45_09030.
- 2 MNXM1 + MNXM10 + MNXM4764 => H2O + MNXM8 + MNXM5879 in the cytosol_3. MNXR109411_c3_r, encoded by HLX45_02140 or HLX45_06820 or HLX45_07510 or HLX45_13045 or HLX45_13260.
- H2O + MNXM8 + MNXM5879 => 2 MNXM1 + MNXM10 + MNXM4764 in the cytosol_3. MNXR109411_c3, encoded by HLX45_02140 or HLX45_06820 or HLX45_07510 or HLX45_13045 or HLX45_13260.
- MNXM1 + MNXM10 + MNXM2194 => MNXM8 + MNXM3180 in the cytosol_3. MNXR109444_c3_r, encoded by HLX45_01400 or HLX45_02140 or HLX45_05525 or HLX45_06820 or HLX45_07510 or HLX45_13045 or HLX45_13260.
- MNXM8 + MNXM3180 => MNXM1 + MNXM10 + MNXM2194 in the cytosol_3. MNXR109444_c3, encoded by HLX45_01400 or HLX45_02140 or HLX45_05525 or HLX45_06820 or HLX45_07510 or HLX45_13045 or HLX45_13260.
- 2 MNXM1 + MNXM10 + MNXM2088 => H2O + MNXM8 + MNXM2194 in the cytosol_3. MNXR109445_c3_r, encoded by HLX45_01400 or HLX45_02140 or HLX45_05525 or HLX45_06820 or HLX45_07510 or HLX45_13045 or HLX45_13260.
- H2O + MNXM8 + MNXM2194 => 2 MNXM1 + MNXM10 + MNXM2088 in the cytosol_3. MNXR109445_c3, encoded by HLX45_01400 or HLX45_02140 or HLX45_05525 or HLX45_06820 or HLX45_07510 or HLX45_13045 or HLX45_13260.
- 2 MNXM1 + MNXM10 + MNXM1468 => H2O + MNXM8 + MNXM1816 in the cytosol_3. MNXR109457_c3_r, encoded by HLX45_01425 or HLX45_01700.
- H2O + MNXM8 + MNXM1816 => 2 MNXM1 + MNXM10 + MNXM1468 in the cytosol_3. MNXR109457_c3, encoded by HLX45_01425 or HLX45_01700.
- 2 MNXM1 + MNXM10 + MNXM5467 => H2O + MNXM8 + MNXM2927 in the cytosol_3. MNXR100670_c3_r, encoded by HLX45_06180.
- H2O + MNXM8 + MNXM2927 => 2 MNXM1 + MNXM10 + MNXM5467 in the cytosol_3. MNXR100670_c3, encoded by HLX45_01425 and HLX45_01700 or HLX45_06480 or HLX45_09640 or HLX45_11805.
- MNXM1 + MNXM10 + MNXM5635 => MNXM8 + MNXM734595 in the cytosol_3. MNXR149252_c3_r, encoded by HLX45_00985.
- MNXM8 + MNXM734595 => MNXM1 + MNXM10 + MNXM5635 in the cytosol_3. MNXR149252_c3, encoded by HLX45_15110.
- MNXM1 + MNXM10 + MNXM1711 => MNXM8 + MNXM1670 in the cytosol_3. MNXR138038_c3_r, encoded by HLX45_07520 or HLX45_13765.
- MNXM8 + MNXM1670 => MNXM1 + MNXM10 + MNXM1711 in the cytosol_3. MNXR138038_c3, encoded by HLX45_13045.
- 2 MNXM1 + MNXM10 + MNXM2414 => H2O + MNXM8 + MNXM2149 in the cytosol_3. MNXR103375_c3_r, encoded by HLX45_12980.
- H2O + MNXM8 + MNXM2149 => 2 MNXM1 + MNXM10 + MNXM2414 in the cytosol_3. MNXR103375_c3, encoded by HLX45_12980.
- MNXM1 + MNXM10 + MNXM6043 => MNXM8 + MNXM6494 in the cytosol_3. MNXR110642_c3_r, encoded by HLX45_12980.
- MNXM8 + MNXM6494 => MNXM1 + MNXM10 + MNXM6043 in the cytosol_3. MNXR110642_c3, encoded by HLX45_01695 or HLX45_06475 or HLX45_06805.
- MNXM1 + MNXM10 + MNXM4972 => MNXM8 + MNXM4910 in the cytosol_3. MNXR110652_c3_r, encoded by HLX45_13535.
- MNXM8 + MNXM4910 => MNXM1 + MNXM10 + MNXM4972 in the cytosol_3. MNXR110652_c3, encoded by HLX45_12980.
- 2 MNXM1 + MNXM10 + MNXM1949 => H2O + MNXM8 + MNXM434 in the cytosol_3. MNXR110697_c3_r, encoded by HLX45_13265.
- MNXM9 + MNXM434 => MNXM280 + MNXM726339 in the cytosol_3. MNXR109737_c3, encoded by HLX45_01400 or HLX45_02140 or HLX45_05525 or HLX45_06820 or HLX45_07510 or HLX45_13045 or HLX45_13260.
- MNXM73 + MNXM726339 => MNXM1348 in the cytosol_3. MNXR111106_c3, encoded by HLX45_02805 or HLX45_02795.
- 5 MNXM1 + 3 MNXM738702 + MNXM726339 => 3 H2O + 3 MNXM5 + MNXM124865 in the cytosol_3. MNXR104650_c3_r, encoded by HLX45_14865.
- MNXM124865 + MNXM418 => MNXM26 + MNXM738068 in the cytosol_3. MNXR97007_c3, encoded by HLX45_15585.
- MNXM26 + MNXM5116 => H2O + MNXM1107574 in the cytosol_3. MNXR109369_c3_r, no gene assigned.
- H2O + MNXM1107574 => MNXM26 + MNXM5116 in the cytosol_3. MNXR109369_c3, no gene assigned.
- MNXM26 + MNXM1104673 => MNXM1 + MNXM1104266 + MNXM728199 in the cytosol_3. MNXR109645_c3_r, encoded by HLX45_00985.
- MNXM1104266 + MNXM738499 => MNXM727276 + MNXM731117 in the cytosol_3. MNXR111474_c3, encoded by HLX45_01695 or HLX45_06475 or HLX45_06805.
- MNXM727276 + MNXM730606 => MNXM1104266 + MNXM1277 in the cytosol_3. MNXR145929_c3, encoded by HLX45_10215.
- MNXM1104266 + MNXM738494 => MNXM727276 + MNXM731112 in the cytosol_3. MNXR111478_c3, encoded by HLX45_01695 or HLX45_06475 or HLX45_06805.